Fatty acid biosynthesis in Alistipes shahii
Subsystem of 328814.965 (emmamglass/ProbioticsAndWomensHealth), a genome-scale metabolic model of Alistipes shahii. It holds 41 reactions and 11 genes.
The model file names no subsystems; reactions are grouped by the subsystem or pathway that their identifiers have in BiGG, VMH, KEGG or MetaCyc, so a group may be only a fragment of its pathway.
Identifiers like ash:AL1_00760 are KEGG genes, often of other species, which seem to stand in for this genome's matching genes.

1. Fatty-Acid Synthase (rxn31323_c), EC 2.3.1.85, 2.3.1.86, 4.2.1.58
   (R)-3-Hydroxyoctanoyl-[acyl-carrier protein] <=> (2E)-Octenoyl-[acp] + H2O  (cytosol)
   Genes: ash:AL1_00760

2. Trans Oct-2-Enoyl-[Acp] Reductase (rxn25746_c), EC 1.3.1.9, 2.3.1.86
   NAD + Octanoyl-ACP <=> NADH + H+ + (2E)-Octenoyl-[acp]  (cytosol)
   Genes: aok:A3BBH6_21460 or afd:Alfi_2059

3. Enoyl-[Acyl-Carrier-Protein] Reductase (Nadph) (N-C8:0) (rxn34718_c), EC 1.3.1.10, 1.3.1.39, 2.3.1.85
   NADPH + H+ + (2E)-Octenoyl-[acp] <=> NADP + Octanoyl-ACP  (cytosol)
   Genes: afd:Alfi_2059

4. Fatty-Acyl-Acp Hydrolase (N-C8:0) (rxn34727_c), EC 3.1.2.-, 3.1.2.14
   H2O + Octanoyl-ACP <=> octanoate + H+ + ACP  (cytosol)
   Genes: ash:AL1_28690

5. Fatty-Acyl-Acp Hydrolase (N-C10:0) (rxn34719_c), EC 3.1.2.-, 3.1.2.14
   Decanoyl-ACP + H2O <=> Decanoate + H+ + ACP  (cytosol)
   Genes: ash:AL1_28690

6. 3.1.2.21-RXN (rxn37968_c), EC 3.1.2.14
   Dodecanoyl-ACP + H2O <=> ddca + H+ + ACP  (cytosol)
   Genes: ash:AL1_28690

7. 3-oxo-hexanoyl-[acyl-carrier protein] synthase (rxn38482_c), EC 2.3.1.179, 2.3.1.180, 2.3.1.41
   Butyryl-ACP + Malonyl-acyl-carrierprotein- <=> 3-Oxohexanoyl-[acp] + CO2 + ACP  (cytosol)
   Genes: ash:AL1_13100

8. 3-Hydroxyhexanoyl-[Acyl-Carrier Protein] Reductase (rxn38484_c), EC 1.1.1.100, 2.3.1.85, 2.3.1.86
   NADP + D-3-Hydroxyhexanoyl-[acp] <=> NADPH + 3-Oxohexanoyl-[acp]  (cytosol)
   Genes: ash:AL1_05010 or pmar:B0X71_17280

9. 3-oxoacyl-[acyl-carrier-protein] synthase (rxn31276_c), EC 2.3.1.179, 2.3.1.180, 2.3.1.41
   Myristoyl-ACP + Malonyl-acyl-carrierprotein- <=> 3-oxohexadecanoyl-acp + CO2 + ACP  (cytosol)
   Genes: ash:AL1_13100

10. (3R)-3-Hydroxypalmitoyl-[acyl-carrier-protein]:NADP+ oxidoreductase (rxn31257_c), EC 1.1.1.100, 2.3.1.85, 2.3.1.86
   NADP + 2 H+ + R-3-hydroxypalmitoyl-acyl-carrierprotein- <=> NADPH + 3-oxohexadecanoyl-acp  (cytosol)
   Genes: ash:AL1_05010 or pmar:B0X71_17280

11. 3-oxo-decanoyl-[acyl-carrier protein] synthase (rxn38486_c), EC 2.3.1.179, 2.3.1.180, 2.3.1.41
   Octanoyl-ACP + Malonyl-acyl-carrierprotein- <=> 3-oxodecanoyl-acp + CO2 + ACP  (cytosol)
   Genes: ash:AL1_13100

12. (3R)-3-Hydroxydecanoyl-[acyl-carrier-protein]:NADP+ oxidoreductase (rxn31255_c), EC 1.1.1.100, 2.3.1.85, 2.3.1.86
   NADP + (R)-3-Hydroxydecanoyl-[acyl-carrier protein] <=> NADPH + H+ + 3-oxodecanoyl-acp  (cytosol)
   Genes: ash:AL1_05010 or pmar:B0X71_17280

13. Beta-Ketoacyl-Acp Synthetase (rxn38490_c), EC 2.3.1.179, 2.3.1.180, 2.3.1.41
   Dodecanoyl-ACP + Malonyl-acyl-carrierprotein- <=> 3-oxotetradecanoyl-acp + CO2 + ACP  (cytosol)
   Genes: ash:AL1_13100

14. 3-Oxo-Meristoyl-[Acyl-Carrier Protein] Reductase (rxn38492_c), EC 1.1.1.100, 2.3.1.85, 2.3.1.86
   NADP + HMA <=> NADPH + 3-oxotetradecanoyl-acp  (cytosol)
   Genes: ash:AL1_05010 or pmar:B0X71_17280

15. 3-oxo-octanoyl-[acyl-carrier protein] synthase (rxn38485_c), EC 2.3.1.179, 2.3.1.180, 2.3.1.41
   Hexanoyl-ACP + H+ + Malonyl-acyl-carrierprotein- <=> 3-oxooctanoyl-acp + CO2 + ACP  (cytosol)
   Genes: ash:AL1_13100

16. (3R)-3-Hydroxyoctanoyl-[acyl-carrier-protein]:NADP+ oxidoreductase (rxn31256_c), EC 1.1.1.100, 2.3.1.85, 2.3.1.86
   NADP + (R)-3-Hydroxyoctanoyl-[acyl-carrier protein] <=> NADPH + H+ + 3-oxooctanoyl-acp  (cytosol)
   Genes: ash:AL1_05010 or pmar:B0X71_17280

17. Acetoacetyl-[Acyl-Carrier Protein] Synthase (rxn37965_c), EC 2.3.1.179, 2.3.1.180, 2.3.1.41
   Acetyl-ACP + Malonyl-acyl-carrierprotein- <=> Acetoacetyl-ACP + CO2 + ACP  (cytosol)
   Genes: ash:AL1_13100

18. (3R)-3-Hydroxybutanoyl-[acyl-carrier protein]:NADP+ oxidoreductase (rxn31254_c), EC 1.1.1.100, 2.3.1.85, 2.3.1.86
   NADP + (R)-3-Hydroxybutanoyl-[acyl-carrier protein] <=> NADPH + Acetoacetyl-ACP  (cytosol)
   Genes: ash:AL1_05010 or pmar:B0X71_17280

19. 3-oxo-dodecanoyl-[acyl-carrier protein] synthase (rxn38487_c), EC 2.3.1.179, 2.3.1.180, 2.3.1.41
   Decanoyl-ACP + Malonyl-acyl-carrierprotein- <=> 3-oxododecanoyl-acp + CO2 + ACP  (cytosol)
   Genes: ash:AL1_13100

20. 3-Oxo-Dodecanoyl-[Acyl-Carrier Protein] Reductase (rxn38489_c), EC 1.1.1.100, 2.3.1.85, 2.3.1.86
   NADP + D-3-Hydroxydodecanoyl-[acp] <=> NADPH + 3-oxododecanoyl-acp  (cytosol)
   Genes: ash:AL1_05010 or pmar:B0X71_17280

21. 3-Oxoacyl-[Acyl-Carrier-Protein] Synthase Homolog (rxn30096_c), EC 2.3.1.-, 2.3.1.179, 2.3.1.41
   hexadecanoyl-acp + H+ + Malonyl-acyl-carrierprotein- <=> 3-Oxostearoyl-[acp] + CO2 + ACP  (cytosol)
   Genes: ash:AL1_13100

22. FabD (rxn30156_c), EC 2.3.1.39, 2.3.1.85, 2.3.1.86
   Malonyl-CoA + H+ + ACP <=> CoA + Malonyl-acyl-carrierprotein-  (cytosol)
   Genes: ash:AL1_08080

23. Fatty-Acid Synthase (rxn31322_c), EC 2.3.1.85, 2.3.1.86, 4.2.1.58
   D-3-Hydroxyhexanoyl-[acp] <=> (2E)-Hexenoyl-[acp] + H2O  (cytosol)
   Genes: ash:AL1_00760

24. Trans Hex-2-Enoyl-[Acp]-Reductase (rxn25745_c), EC 1.3.1.9, 2.3.1.86
   NAD + Hexanoyl-ACP <=> NADH + H+ + (2E)-Hexenoyl-[acp]  (cytosol)
   Genes: aok:A3BBH6_21460 or afd:Alfi_2059

25. Enoyl-[Acyl-Carrier-Protein] Reductase (Nadph) (N-C6:0) (rxn34717_c), EC 1.3.1.10, 1.3.1.39, 2.3.1.85
   NADPH + H+ + (2E)-Hexenoyl-[acp] <=> NADP + Hexanoyl-ACP  (cytosol)
   Genes: afd:Alfi_2059

26. Fatty-Acid Synthase (rxn31324_c), EC 2.3.1.85, 2.3.1.86, 4.2.1.58
   (R)-3-Hydroxydecanoyl-[acyl-carrier protein] <=> (2E)-Decenoyl-[acp] + H2O + H+  (cytosol)
   Genes: ash:AL1_00760

27. 2enoyl-acp reductase (c10:0) (rxn31272_c), EC 1.3.1.9, 2.3.1.86
   NAD + Decanoyl-ACP <=> NADH + 2 H+ + (2E)-Decenoyl-[acp]  (cytosol)
   Genes: aok:A3BBH6_21460 or afd:Alfi_2059

28. Enoyl-[Acyl-Carrier-Protein] Reductase (Nadph) (N-C10:0) (rxn34709_c), EC 1.3.1.10, 2.3.1.85
   NADPH + 2 H+ + (2E)-Decenoyl-[acp] <=> NADP + Decanoyl-ACP  (cytosol)
   Genes: afd:Alfi_2059

29. Crotonoyl-[Acyl-Carrier-Protein] Hydratase (rxn31321_c), EC 4.2.1.58
   (R)-3-Hydroxybutanoyl-[acyl-carrier protein] <=> But-2-enoyl-[acyl-carrier protein] + H2O  (cytosol)
   Genes: ash:AL1_00760

30. 2enoyl-acp reductase (c4:0) (rxn31253_c), EC 1.3.1.9, 2.3.1.86
   NAD + Butyryl-ACP <=> NADH + 2 H+ + But-2-enoyl-[acyl-carrier protein]  (cytosol)
   Genes: aok:A3BBH6_21460 or afd:Alfi_2059

31. Enoyl-[Acyl-Carrier-Protein] Reductase (Nadph) (N-C4:0) (rxn34716_c), EC 1.3.1.10
   NADPH + 2 H+ + But-2-enoyl-[acyl-carrier protein] <=> NADP + Butyryl-ACP  (cytosol)
   Genes: afd:Alfi_2059

32. Fatty-Acid Synthase (rxn31325_c), EC 2.3.1.85, 2.3.1.86, 4.2.1.58
   D-3-Hydroxydodecanoyl-[acp] <=> (2E)-Dodecenoyl-[acp] + H2O  (cytosol)
   Genes: ash:AL1_00760

33. Trans Dodec-2-Enoyl-[Acp] Reductase (rxn25749_c), EC 1.3.1.9, 2.3.1.86
   NAD + Dodecanoyl-ACP <=> NADH + 2 H+ + (2E)-Dodecenoyl-[acp]  (cytosol)
   Genes: aok:A3BBH6_21460 or afd:Alfi_2059

34. Enoyl-[Acyl-Carrier-Protein] Reductase (Nadph) (N-C12:0) (rxn34710_c), EC 1.3.1.10, 1.3.1.39, 2.3.1.85
   NADPH + 2 H+ + (2E)-Dodecenoyl-[acp] <=> NADP + Dodecanoyl-ACP  (cytosol)
   Genes: afd:Alfi_2059

35. Fatty-Acid Synthase (rxn31326_c), EC 2.3.1.85, 2.3.1.86, 4.2.1.59
   HMA <=> (2E)-Tetradecenoyl-[acp] + H2O  (cytosol)
   Genes: ash:AL1_00760

36. C-acyltransferase(decarboxylating, oxoacyl- and enoyl-reducing) (rxn31275_c), EC 1.3.1.9, 2.3.1.86
   NAD + Myristoyl-ACP <=> NADH + 2 H+ + (2E)-Tetradecenoyl-[acp]  (cytosol)
   Genes: aok:A3BBH6_21460 or afd:Alfi_2059

37. C-acyltransferase(decarboxylating, oxoacyl- and enoyl-reducing and (rxn30116_c), EC 1.3.1.10, 2.3.1.85
   NADP + Myristoyl-ACP <=> NADPH + 2 H+ + (2E)-Tetradecenoyl-[acp]  (cytosol)
   Genes: afd:Alfi_2059

38. Fatty-Acid Synthase (rxn31327_c), EC 2.3.1.85, 2.3.1.86, 4.2.1.61
   R-3-hydroxypalmitoyl-acyl-carrierprotein- + 2 H+ <=> (2E)-Hexadecenoyl-[acp] + H2O  (cytosol)
   Genes: ash:AL1_00760

39. 2enoyl-acp reductase (c16:0) (rxn31277_c), EC 1.3.1.9, 2.3.1.86
   NAD + hexadecanoyl-acp <=> NADH + H+ + (2E)-Hexadecenoyl-[acp]  (cytosol)
   Genes: aok:A3BBH6_21460 or afd:Alfi_2059

40. Hexadecanoyl-[Acyl-Carrier Protein:Malonyl-Coa (rxn31887_c), EC 1.3.1.10, 2.3.1.85
   NADPH + H+ + (2E)-Hexadecenoyl-[acp] <=> NADP + hexadecanoyl-acp  (cytosol)
   Genes: afd:Alfi_2059

41. Acyl-Coenzyme A Ligase (rxn37337_c), EC 6.2.1.3
   ATP + CoA + Palmitate => PPi + AMP + H+ + Palmitoyl-CoA  (cytosol)
   Genes: ash:AL1_05620 or ash:AL1_12410 or ash:AL1_25660

Genes: ash:AL1_28690, ash:AL1_00760, ash:AL1_13100, aok:A3BBH6_21460, afd:Alfi_2059, ash:AL1_05010, pmar:B0X71_17280, ash:AL1_08080, ash:AL1_05620, ash:AL1_12410, ash:AL1_25660